# D-Amino acid metabolism - Peribacillus sp. JNUCC41
KEGG pathway perj00470
Organism: Peribacillus sp. JNUCC41 (Prokaryotes > Bacteria > Bacilli > Peribacillus)
Genes are placed on KEGG's reference pathway by orthology. The organism may not use every step.
Only part of this genome's gene assignments is listed here.
Class: Metabolism > Metabolism of other amino acids

Reactions:
  D-Ornithine <=> 5-Amino-2-oxopentanoic acid. D-Ornithine + 2-Oxo acid <=> 5-Amino-2-oxopentanoic acid + D-Amino acid (R02459, EC 2.6.1.21). Catalysed by D-alanine transaminase: dat (JNUCC41_01790).
  D-Arginine <=> 5-Guanidino-2-oxopentanoate. D-Arginine + 2-Oxo acid <=> 5-Guanidino-2-oxopentanoate + D-Amino acid (R02924, EC 2.6.1.21). Catalysed by D-alanine transaminase: dat.
  L-Arginine <=> D-Arginine (R00567, EC 5.1.1.10). Catalysed by amino-acid racemase: JNUCC41_04475.
  L-Alanine <=> D-Alanine (R00401, EC 5.1.1.1). Catalysed by alanine racemase: JNUCC41_10395.
  D-Alanine <=> Pyruvate. D-Alanine + 2-Oxoglutarate <=> Pyruvate + D-Glutamate (R01148, EC 2.6.1.21). Catalysed by D-alanine transaminase: dat.
  D-Alanine => D-Alanyl-D-alanine. ATP + 2 D-Alanine <=> ADP + Orthophosphate + D-Alanyl-D-alanine (R01150, EC 6.3.2.4). Catalysed by D-alanine-D-alanine ligase: JNUCC41_10350.
  D-Alanine <=> Pyruvate. D-Amino acid + Pyruvate <=> 2-Oxo acid + D-Alanine (R01344, EC 2.6.1.21). Catalysed by D-alanine transaminase: dat.
  L-Glutamine <=> D-Glutamine (R00579, EC 5.1.1.10). Catalysed by amino-acid racemase: JNUCC41_04475.
  D-Glutamine => D-Glutamate. D-Glutamine + H2O <=> D-Glutamate + Ammonia (R01579, EC 3.5.1.2). Catalysed by glutaminase: glsA (JNUCC41_12915), JNUCC41_13430; phosphoribosylformylglycinamidine synthase subunit PurQ / glutaminase: purQ (JNUCC41_11125).
  D-Glutamate => UDP-N-acetylmuramoyl-L-alanyl-D-glutamate. ATP + UDP-N-acetylmuramoyl-L-alanine + D-Glutamate <=> ADP + Orthophosphate + UDP-N-acetylmuramoyl-L-alanyl-D-glutamate (R02783, EC 6.3.2.9). Catalysed by UDP-N-acetylmuramoylalanine--D-glutamate ligase: JNUCC41_16520.
  L-Glutamate <=> D-Glutamate (R00260, EC 5.1.1.3). Catalysed by glutamate racemase: racE (JNUCC41_01040).
  L-Serine <=> D-Serine (R00589, EC 5.1.1.10). Catalysed by amino-acid racemase: JNUCC41_04475.
  D-Serine <=> Pyruvate. D-Serine <=> Pyruvate + Ammonia (R00221, EC 4.3.1.18). Catalysed by D-serine dehydratase: JNUCC41_03675.
  L-Ornithine <=> D-Ornithine (R00672, EC 5.1.1.10). Catalysed by amino-acid racemase: JNUCC41_04475.
  D-Phenylalanine <=> Phenylpyruvate. D-Phenylalanine + 2-Oxoglutarate <=> Phenylpyruvate + D-Glutamate (R01582, EC 2.6.1.21). Catalysed by D-alanine transaminase: dat.
  L-Cysteine <=> D-Cysteine (R00903, EC 5.1.1.10). Catalysed by amino-acid racemase: JNUCC41_04475.
  D-Cysteine => Pyruvate. D-Cysteine + H2O <=> Hydrogen sulfide + Ammonia + Pyruvate (R01874, EC 4.4.1.15). Catalysed by D-cysteine desulfhydrase: JNUCC41_10930, JNUCC41_20775.
  L-Proline <=> D-Proline (R01255, EC 5.1.1.4). Catalysed by proline racemase: JNUCC41_04540.
  LL-2,6-Diaminoheptanedioate <=> meso-2,6-Diaminoheptanedioate (R02735, EC 5.1.1.7). Catalysed by diaminopimelate epimerase: JNUCC41_23730.
  meso-2,6-Diaminoheptanedioate => L-Lysine. meso-2,6-Diaminoheptanedioate <=> L-Lysine + CO2 (R00451, EC 4.1.1.20). Catalysed by diaminopimelate decarboxylase: lysA (JNUCC41_25360).
  L-Lysine <=> D-Lysine (R00460, EC 5.1.1.10). Catalysed by amino-acid racemase: JNUCC41_04475.
  D-Lysine => 6-Amino-2-oxohexanoate. D-Lysine + 2-Oxo acid <=> 6-Amino-2-oxohexanoate + D-Amino acid (R02851, EC 2.6.1.21). Catalysed by D-alanine transaminase: dat.
